One subsystem of Cupriavidus_necator_Comp2GPR (vttresearch/Comp2GPR), a genome-scale metabolic model of Cupriavidus necator: 5 reactions and 11 genes.
The model file names no subsystems; reactions are grouped by the subsystem or pathway that their identifiers have in BiGG, VMH, KEGG or MetaCyc, so a group may be only a fragment of its pathway.

1. 3-CH3-2-OXOBUTANOATE-OH-CH3-XFER-RXN, EC 2.1.2.11
   H2O + 3-methyl-2-oxobutanoate + 5,10-methylenetetrahydropteroyl mono-L-glutamate <-> 5,6,7,8-tetrahydrofolate + 2-dehydropantoate  (cytosol)
   Genes: panB [H16_A3084]

2. 2-DEHYDROPANTOATE-REDUCT-RXN, EC 1.1.1.169
   H+ + NADPH + 2-dehydropantoate -> NADP+ + (R)-pantoate  (cytosol)
   Genes: apbA1 [H16_A1715] or apbA2 [H16_B1719] or apbA3 [H16_B1769]

3. PANTOATE-BETA-ALANINE-LIG-RXN, EC 6.3.2.1
   ATP + β-alanine + (R)-pantoate -> (R)-pantothenate + diphosphate + AMP + H+  (cytosol)
   Genes: h16_A2959 [H16_A2959]

4. DEPHOSPHOCOAKIN-RXN, EC 2.7.1.24
   3'-dephospho-CoA + ATP <-> CoA + H+ + ADP  (cytosol)
   Genes: coaE [H16_A3258]

5. ACETOLACTSYN-RXN, EC 2.2.1.6
   H+ + 2 pyruvate <-> CO2 + (S)-2-acetolactate  (cytosol)
   Genes: (ilvB [H16_A1035] and ilvH [H16_A1036]) or h16_B2452 [H16_B2452] or h16_B0313 [H16_B0313] or h16_A2231 [H16_A2231]

Genes: apbA1, apbA2, apbA3, panB, coaE, ilvB, ilvH, h16_B2452, h16_B0313, h16_A2231, h16_A2959

Subsystem: Pantothenate and CoA biosynthesis